Cardiolipin Biosynthesis CL(16:0/16:1(9Z)/14:0/16:0) (SMP0301649)

Organism: Mus musculus
Category: Metabolite Pathway / Metabolic

Summary
Cardiolipin (CL) is an important component of the inner mitochondrial membrane where it constitutes about 20% of the total lipid composition. It is essential for the optimal function of numerous enzymes that are involved in mitochondrial energy metabolism (Wikipedia). Cardiolipin biosynthesis occurs mainly in the mitochondria, but there also exists an alternative synthesis route for CDP-diacylglycerol that takes place in the endoplasmic reticulum. This second route may supplement this pathway. All membrane-localized enzymes are coloured dark green in the image. First, dihydroxyacetone phosphate (or glycerone phosphate) from glycolysis is used by the cytosolic enzyme glycerol-3-phosphate dehydrogenase [NAD(+)] to synthesize sn-glycerol 3-phosphate. Second, the mitochondrial outer membrane enzyme glycerol-3-phosphate acyltransferase esterifies an acyl-group to the sn-1 position of sn-glycerol 3-phosphate to form 1-acyl-sn-glycerol 3-phosphate (lysophosphatidic acid or LPA). Third, the enzyme 1-acyl-sn-glycerol-3-phosphate acyltransferase converts LPA into phosphatidic acid (PA or 1,2-diacyl-sn-glycerol 3-phosphate) by esterifying an acyl-group to the sn-2 position of the glycerol backbone. PA is then transferred to the inner mitochondrial membrane to continue cardiolipin synthesis. Fourth, magnesium-dependent phosphatidate cytidylyltransferase catalyzes the conversion of PA into CDP-diacylglycerol. Fifth, CDP-diacylglycerol--glycerol-3-phosphate 3-phosphatidyltransferase synthesizes phosphatidylglycerophosphate (PGP). Sixth, phosphatidylglycerophosphatase and protein-tyrosine phosphatase dephosphorylates PGP to form phosphatidylglycerol (PG). Last, cardiolipin synthase catalyzes the synthesis of cardiolipin by transferring a phosphatidyl group from a second CDP-diacylglycerol to PG. It requires a divalent metal cation cofactor.

Reactions among these elements
1. Dihydroxyacetone phosphate + NADH => Glycerol 3-phosphate + NAD; catalyst: Glycerol-3-phosphate dehydrogenase [NAD(+)], cytoplasmic (Gpd1)

Proteins
Glycerol-3-phosphate dehydrogenase [NAD(+)], cytoplasmic (Gpd1, P13707); Glycerol-3-phosphate dehydrogenase [NAD(+)], cytoplasmic (Gpd1, Q5DTS5); 1-Acyl-sn-glycerol-3-phosphate acyltransferase epsilon (Agpat5, Q9D1E8); 1-acyl-sn-glycerol-3-phosphate acyltransferase epsilon (Agpat5, Q8CGN6); Phosphatidate cytidylyltransferase 2 (Cds2, Q99L43); Phosphatidate cytidylyltransferase 2 (Cds2, Q6NSU1); CDP-diacylglycerol--glycerol-3-phosphate 3-phosphatidyltransferase, mitochondrial (Pgs1, Q8BHF7); CDP-diacylglycerol--glycerol-3-phosphate 3-phosphatidyltransferase, mitochondrial (Pgs1, Q8R4R7); Phosphatidylglycerophosphatase and protein-tyrosine phosphatase 1 (Ptpmt1, Q66GT5); Phosphatidylglycerophosphatase and protein-tyrosine phosphatase 1 (Ptpmt1, Q9D622); Glycerol-3-phosphate acyltransferase; Cardiolipin synthase

Genes in the diagram
Gpam, Crls1

Metabolites
CDP-DG(14:0/14:0); CDP-DG(16:0/14:0); CL(16:0/16:1(9Z)/14:0/16:0); Coenzyme A; Cytidine monophosphate; Cytidine triphosphate; Dihydroxyacetone phosphate; Glycerol 3-phosphate; Hydrogen Ion; LysoPA(16:0/0:0); NAD; NADH; Oleoyl-CoA; PA(16:0/14:0); PG(16:0/16:0); PGP(16:0/14:0); Phosphate; Pyrophosphate; Tetradecanoyl-CoA ; Water

References
PMID 3027100, PMID 3755721, PMID 3015943, PMID 1721057, PMID 16682971, PMID 16141072